AC (cumbof/muODE): N-acetylglucosamine degradation I
Organism: an organism or community that the file does not name
4 reactions and 4 genes.

1. N-Acetyl-D-glucosamine-6-phosphate amidohydrolase (rxn01484_c0), EC 3.5.1.25
   H2O + N-Acetyl-D-glucosamine 6-phosphate → Acetate + D-Glucosamine phosphate  (cytosol)
   Genes: CP102254_1_1325

2. N-Acetyl-D-galactosamine 6-phosphate amidohydrolase (rxn03504_c0), EC 3.5.1.25
   H2O + N-Acetyl-D-galactosamine 6-phosphate ⇌ Acetate + D-Galactosamine 6-phosphate  (cytosol)
   Genes: CP102254_1_1325

3. D-glucosamine-6-phosphate aminohydrolase (ketol isomerizing) (rxn00552_c0), EC 3.5.99.6
   H2O + D-Glucosamine phosphate → NH3 + D-fructose-6-phosphate  (cytosol)
   Genes: CP102254_1_1324 or CP102254_1_185 or CP102254_1_763

4. D-glucosamine-6-phosphate aminohydrolase (ketol isomerizing) (rxn15061_c0), EC 3.5.99.6
   H2O + D-Glucosamine phosphate → NH3 + 6-O-phosphonato-beta-D-fructofuranose  (cytosol)
   Genes: CP102254_1_1324 or CP102254_1_185 or CP102254_1_763

Genes: CP102254_1_1324, CP102254_1_185, CP102254_1_763, CP102254_1_1325